Path2Models BMID000000142365: Pantothenate and CoA biosynthesis
Organism: Escherichia coli LF82
21 reactions and 46 genes.
The model assigns no subsystems; reactions are grouped by the KEGG pathway of their KEGG reaction, so a group may be only a fragment of its pathway. Arrows are two-way because the pipeline did not curate directions.

- H2O + 5,6-dihydrouracil ⇌ H(+) + N-carbamoyl-beta-alaninate in the intracellular. 5,6-Dihydrouracil amidohydrolase (EC 3.5.2.2), encoded by LF82_1080.
- H(+) + 2 pyruvate ⇌ CO(2) + 2-acetyllactate in the intracellular. pyruvate:pyruvate acetaldehydetransferase (decarboxylating) (EC 2.2.1.6, 4.1.3.18), encoded by LF82_1102 or LF82_1106 or LF82_1107 or LF82_1108 or LF82_1109 or LF82_1110 or MetaCyc_GJE3_77_MONOMER or MetaCyc_GJE3_78_MONOMER or MetaCyc_GJE3_3736_MONOMER or MetaCyc_GJE3_3737_MONOMER or MetaCyc_GJE3_3825_MONOMER or MetaCyc_GJE3_3826_MONOMER.
- H(+) + 2-acetyllactate + NADPH ⇌ NADP(+) + 2,3-dihydroxy-3-methylbutanoate in the intracellular. 2,3-Dihydroxy-3-methylbutanoate:NADP+ oxidoreductase (isomerizing) (EC 1.1.1.86), encoded by LF82_1103 or MetaCyc_GJE3_3831_MONOMER.
- 2,3-dihydroxy-3-methylbutanoate ⇌ H2O + 3-methyl-2-oxobutanoate in the intracellular. 2,3-Dihydroxy-3-methylbutanoate hydro-lyase (EC 4.2.1.9), encoded by LF82_1104 or MetaCyc_GJE3_3828_MONOMER.
- 3-methyl-2-oxobutanoate + L-glutamate ⇌ L-valine zwitterion + 2-oxoglutarate in the intracellular. L-Valine:2-oxoglutarate aminotransferase (EC 2.6.1.42, 2.6.1.6), encoded by LF82_1105 or LF82_0200 or LF82_3052 or MetaCyc_GJE3_3827_MONOMER.
- (6R)-5,10-methylenetetrahydrofolate + H2O + 3-methyl-2-oxobutanoate ⇌ (6S)-5,6,7,8-tetrahydrofolate + 2-dehydropantoate in the intracellular. 5,10-Methylenetetrahydrofolate:3-methyl-2-oxobutanoate hydroxymethyltransferase (EC 2.1.2.11), encoded by LF82_1592 or MetaCyc_GJE3_137_MONOMER.
- H(+) + NADPH + 2-dehydropantoate ⇌ NADP(+) + (R)-pantoate in the intracellular. (R)-Pantoate:NADP+ 2-oxidoreductase (EC 1.1.1.169), encoded by LF82_1595 or MetaCyc_GJE3_405_MONOMER.
- H(+) + diphosphate(3-) + AMP + (R)-pantothenate ⇌ beta-alanine zwitterion + ATP + (R)-pantoate in the intracellular. (R)-Pantoate:beta-alanine ligase (AMP-forming) (EC 6.3.2.1), encoded by LF82_1593 or MetaCyc_GJE3_136_MONOMER.
- H(+) + L-aspartate(1-) ⇌ CO(2) + beta-alanine zwitterion in the intracellular. L-aspartate 1-carboxy-lyase (beta-alanine-forming) (EC 4.1.1.11, 4.1.1.15), encoded by LF82_0785 or LF82_0786 or LF82_1594 or MetaCyc_GJE3_134_MONOMER.
- H2O + (R)-pantothenate ⇌ beta-alanine zwitterion + (R)-pantoate in the intracellular. Pantothenate amidohydrolase (EC 3.5.1.22), encoded by LF82_1593.
- H(+) + N-[(R)-4-phosphonatopantothenoyl]-L-cysteinate ⇌ CO(2) + D-pantetheine 4'-phosphate in the intracellular. N-[(R)-4'-Phosphopantothenoyl]-L-cysteine carboxy-lyase (EC 4.1.1.36), encoded by LF82_0470 or MetaCyc_GJE3_3692_MONOMER.
- H2O + holo-[acyl-carrier protein] ⇌ apo-[acyl-carrier protein] + D-pantetheine 4'-phosphate in the intracellular. [Acyl-carrier-protein] 4'-pantetheine-phosphohydrolase (EC 3.1.4.14), encoded by LF82_0020 or MetaCyc_GJE3_384_MONOMER.
- CoA + apo-[acyl-carrier protein] ⇌ adenosine 3',5'-bisphosphate + holo-[acyl-carrier protein] in the intracellular. CoA:apo-[acyl-carrier-protein] pantetheinephosphotransferase (EC 2.7.8.-, 2.7.8.7), encoded by LF82_0022 or LF82_0023 or MetaCyc_GJE3_535_MONOMER or MetaCyc_GJE3_2549_MONOMER or MetaCyc_GJE3_3519_MONOMER.
- H(+) + D-pantetheine 4'-phosphate + ADP ⇌ pantetheine + ATP in the intracellular. ATP:pantothenate 4'-phosphotransferase (EC 2.7.1.33, 2.7.1.34), encoded by LF82_0330.
- H(+) + ATP + D-pantetheine 4'-phosphate ⇌ diphosphate(3-) + 3'-dephospho-CoA(2-) in the intracellular. ATP:pantetheine-4'-phosphate adenylyltransferase (EC 2.7.7.3), encoded by LF82_0331 or MetaCyc_GJE3_3687_MONOMER.
- H(+) + CoA + ADP ⇌ ATP + 3'-dephospho-CoA(2-) in the intracellular. ATP:dephospho-CoA 3'-phosphotransferase (EC 2.7.1.24), encoded by LF82_0332 or MetaCyc_GJE3_101_MONOMER.
- H2O + 3'-dephospho-CoA(2-) ⇌ 2 H(+) + AMP + D-pantetheine 4'-phosphate in the intracellular. Dephospho-CoA nucleotidohydrolase (EC 3.6.1.9), encoded by LF82_0331.
- H(+) + diphosphate(3-) + AMP + N-[(R)-4-phosphonatopantothenoyl]-L-cysteinate ⇌ ATP + (R)-4'-phosphopantothenate + L-cysteine zwitterion in the intracellular. (R)-4'-Phosphopantothenate:L-cysteine ligase (EC 6.3.2.5), encoded by LF82_0470.
- (R)-4'-phosphopantothenate + L-cysteine zwitterion + CTP(3-) ⇌ H(+) + diphosphate(3-) + CMP + N-[(R)-4-phosphonatopantothenoyl]-L-cysteinate in the intracellular. (R)-4'-Phosphopantothenate:L-cysteine ligase (EC 6.3.2.5), encoded by LF82_0470 or MetaCyc_GJE3_3692_MONOMER.
- H(+) + N-[(R)-4-phosphonatopantothenoyl]-L-cysteinate + ADP ⇌ ATP + N-[(R)-pantothenoyl]-L-cysteinate in the intracellular. ATP:pantothenate 4'-phosphotransferase (EC 2.7.1.33), encoded by LF82_0330.
- H(+) + (R)-4'-phosphopantothenate + ADP ⇌ ATP + (R)-pantothenate in the intracellular. ATP:pantothenate 4'-phosphotransferase (EC 2.7.1.33), encoded by LF82_0330 or MetaCyc_GJE3_4060_MONOMER.

Genes: LF82_1080, LF82_1105, LF82_0200, LF82_3052, MetaCyc_GJE3_3827_MONOMER, LF82_1104, MetaCyc_GJE3_3828_MONOMER, LF82_1102, LF82_1106, LF82_1107, LF82_1108, LF82_1109, LF82_1110, MetaCyc_GJE3_77_MONOMER, MetaCyc_GJE3_78_MONOMER, MetaCyc_GJE3_3736_MONOMER, MetaCyc_GJE3_3737_MONOMER, MetaCyc_GJE3_3825_MONOMER, MetaCyc_GJE3_3826_MONOMER, LF82_1593, MetaCyc_GJE3_136_MONOMER, LF82_0785, LF82_0786, LF82_1594, MetaCyc_GJE3_134_MONOMER, LF82_0332, MetaCyc_GJE3_101_MONOMER, LF82_0022, LF82_0023, MetaCyc_GJE3_535_MONOMER, MetaCyc_GJE3_2549_MONOMER, MetaCyc_GJE3_3519_MONOMER, LF82_0020, MetaCyc_GJE3_384_MONOMER, LF82_0330, LF82_0470, MetaCyc_GJE3_3692_MONOMER, MetaCyc_GJE3_4060_MONOMER, LF82_1595, MetaCyc_GJE3_405_MONOMER, LF82_1592, MetaCyc_GJE3_137_MONOMER, LF82_1103, MetaCyc_GJE3_3831_MONOMER, LF82_0331, MetaCyc_GJE3_3687_MONOMER